Isoprenoid Biosynthesis in Treponema pallidum subsp. pallidum str. Nichols
Subsystem of Treponema_pallidum_subsp._pallidum_str._Nichols_SEED_model (yw595/SEED), a genome-scale metabolic model of Treponema pallidum subsp. pallidum str. Nichols. It holds 3 reactions and 2 genes.
The model file names no subsystems; reactions are grouped by the subsystem or pathway that their identifiers have in BiGG, VMH, KEGG or MetaCyc, so a group may be only a fragment of its pathway.

1. MECDPDH (rxn05293)
   NADH + H+ + 2-C-methyl-D-erythritol2-4-cyclodiphosphate → H2O + NAD + 1-Hydroxy-2-methyl-2-butenyl 4-diphosphate  (cytosol)
   Genes: peg.445

2. 1-hydroxy-2-methyl-2-(E)-butenyl 4-diphosphate reductase (ipdp) (rxn08756), EC 1.17.1.2
   NADH + H+ + 1-Hydroxy-2-methyl-2-butenyl 4-diphosphate → H2O + NAD + Isopentenyldiphosphate  (cytosol)
   Genes: peg.545

3. 1-hydroxy-2-methyl-2-(E)-butenyl 4-diphosphate reductase (dmpp) (rxn08352), EC 1.17.1.2
   NADH + H+ + 1-Hydroxy-2-methyl-2-butenyl 4-diphosphate → H2O + NAD + DMAPP  (cytosol)
   Genes: peg.545

Genes: peg.445, peg.545